Valine, leucine and isoleucine degradation in Bacillus subtilis subsp. subtilis str. 168
Subsystem of ch2_transposed_filled_constrained (YahyaFarooqi/AntiGEM), a genome-scale metabolic model of Bacillus subtilis subsp. subtilis str. 168. It holds 3 reactions and 4 genes.
The model file names no subsystems; reactions are grouped by the subsystem or pathway that their identifiers have in BiGG, VMH, KEGG or MetaCyc, so a group may be only a fragment of its pathway.

- 4-Methyl-2-oxopentanoate + CoA + NAD+ <-> CO2 + Isovaleryl-CoA + NADH in the cytosol. 2-oxoisovalerate dehydrogenase (acylating; 4-methyl-2-oxopentaoate) (EC 1.2.1.25), encoded by bkdAA [BSU24050] and bkdAB [BSU24040] and bkdB [BSU24030] and lpdV [BSU24060].
- 3-Methyl-2-oxobutanoate + CoA + NAD+ -> CO2 + Isobutyryl-CoA + NADH in the cytosol. 2-oxoisovalerate dehydrogenase (acylating; 3-methyl-2-oxobutanoate) (EC 1.2.1.25), encoded by bkdAA [BSU24050] and bkdAB [BSU24040] and bkdB [BSU24030] and lpdV [BSU24060].
- (S)-3-Methyl-2-oxopentanoate + CoA + NAD+ -> 2-Methylbutanoyl-CoA + CO2 + NADH in the cytosol. 2-oxoisovalerate dehydrogenase (acylating; 3-methyl-2-oxopentanoate) (EC 1.2.1.25), encoded by bkdAA [BSU24050] and bkdAB [BSU24040] and bkdB [BSU24030] and lpdV [BSU24060].